AGORA2 Staphylococcus aureus subsp aureus 21343: Pyrimidine synthesis
Organism: Staphylococcus aureus subsp aureus 21343
23 reactions and 14 genes.

- 2 ATP + L-glutamine + H2O + Bicarbonate → 2 ADP + Carbamoyl phosphate + L-glutamate + 2 H+ + phosphate in the cytosol. Carbamoyl-Phosphate Synthase (Glutamine-Hydrolysing) (EC 6.3.5.5), encoded by 904773.3.309_1.peg or 904773.3.310_4.peg.
- L-aspartate + Carbamoyl phosphate → N-Carbamoyl-L-aspartate + H+ + phosphate in the cytosol. aspartate carbamoyltransferase (EC 2.1.3.2), encoded by 904773.3.312_5.peg.
- (S)-dihydroorotate + H2O ⇌ N-Carbamoyl-L-aspartate + H+ in the cytosol. Dihydroorotase (EC 3.5.2.3), encoded by 904773.3.311_6.peg.
- ATP + L-glutamine + H2O + UTP → ADP + CTP + L-glutamate + 2 H+ + phosphate in the cytosol. CTP Synthase (Glutamine) (EC 6.3.4.2), encoded by 904773.3.1102_19.peg.
- (S)-dihydroorotate + Ubiquinone-8 → Orotate + Ubiquinol-8 in the cytosol. dihydoorotic acid dehydrogenase (quinone8) (EC 1.3.5.2), encoded by 904773.3.597_7.peg.
- Orotate + 5-Phospho-alpha-D-ribose 1-diphosphate → Orotidine 5-phosphate + Diphosphate in the cytosol. Orotidine-5-phosphate pyrophosphate phosphoribosyltransferase (EC 2.4.2.10), encoded by 904773.3.307_13.peg.
- H+ + Orotidine 5-phosphate → CO2 + UMP in the cytosol. Orotidine-5-Phosphate Decarboxylase (EC 4.1.1.23), encoded by 904773.3.308_14.peg.
- (S)-dihydroorotate + Menaquinone 8 → Menaquinol 8 + Orotate in the cytosol. dihydroorotic acid (menaquinone-8) (EC 1.3.5.2), encoded by 904773.3.597_7.peg.
- ATP + Uridine → ADP + H+ + UMP in the cytosol. Uridine Kinase (ATP:Uridine) (EC 2.7.1.213, 2.7.1.48), encoded by SA21343_RS04530.
- Cytidine + dCTP → CMP + dCDP + H+ in the cytosol. cytidine kinase (dCTP:Cytidine) (EC 2.7.1.48), encoded by SA21343_RS04530.
- Cytidine + dUTP → CMP + dUDP + H+ in the cytosol. cytidine kinase (dUTP:Cytidine) (EC 2.7.1.48), encoded by SA21343_RS04530.
- Cytidine + dATP → CMP + dADP + H+ in the cytosol. cytidine kinase (dATP:Cytidine) (EC 2.7.1.48), encoded by SA21343_RS04530.
- Cytidine + dGTP → CMP + dGDP + H+ in the cytosol. cytidine kinase (dGTP:Cytidine) (EC 2.7.1.48), encoded by SA21343_RS04530.
- Cytidine + dTTP → CMP + dTDP + H+ in the cytosol. cytidine kinase (dTTP:Cytidine) (EC 2.7.1.48), encoded by SA21343_RS04530.
- GTP + Uridine → GDP + H+ + UMP in the cytosol. uridine kinase (GTP:Uridine) (EC 2.7.1.48), encoded by SA21343_RS04530.
- ITP(3-) + Uridine → H+ + IDP(3-) + UMP in the cytosol. uridine kinase (ITP:Uridine) (EC 2.7.1.48), encoded by SA21343_RS04530.
- Uridine + UTP → H+ + UDP + UMP in the cytosol. uridine kinase (UTP:Uridine) (EC 2.7.1.48), encoded by SA21343_RS04530.
- dCTP + Uridine → dCDP + H+ + UMP in the cytosol. uridine kinase (dCTP:Uridine) (EC 2.7.1.48), encoded by SA21343_RS04530.
- dUTP + Uridine → dUDP + H+ + UMP in the cytosol. uridine kinase (dUTP:Uridine) (EC 2.7.1.48), encoded by SA21343_RS04530.
- dATP + Uridine → dADP + H+ + UMP in the cytosol. uridine kinase (dATP:Uridine) (EC 2.7.1.48), encoded by SA21343_RS04530.
- dGTP + Uridine → dGDP + H+ + UMP in the cytosol. uridine kinase (dGTP:Uridine) (EC 2.7.1.48), encoded by SA21343_RS04530.
- dTTP + Uridine → dTDP + H+ + UMP in the cytosol. uridine kinase (dTTP:Uridine) (EC 2.7.1.48), encoded by SA21343_RS04530.
- alpha-D-Ribose 5-phosphate + uracil ⇌ H2O + Pseudouridine 5-phosphate in the cytosol. yUMP synthetase (EC 4.2.1.70), encoded by (SA21343_RS11810 and SA21343_RS12705) or (SA21343_RS14840 and unknown genes and SA21343_RS05810 and unknown gene and SA21343_RS14010).

Genes: 904773.3.312_5.peg, 904773.3.309_1.peg, 904773.3.310_4.peg, 904773.3.1102_19.peg, 904773.3.597_7.peg, 904773.3.311_6.peg, 904773.3.308_14.peg, 904773.3.307_13.peg, SA21343_RS04530, SA21343_RS11810, SA21343_RS12705, SA21343_RS14840, SA21343_RS05810, SA21343_RS14010